One subsystem of KpSC_pan_metabolic_model_v2 (lazzarigioele/paper_gempipe), a genome-scale metabolic model of Klebsiella pneumoniae subsp. pneumoniae MGH 78578: 17 reactions and 31 genes.
The model file names no subsystems; reactions are grouped by the subsystem or pathway that their identifiers have in BiGG, VMH, KEGG or MetaCyc, so a group may be only a fragment of its pathway.

1. Phosphoribosylpyrophosphate synthetase, EC 2.7.6.1
   ATP + Alpha-D-Ribose 5-phosphate ⇌ AMP + H+ + 5-Phospho-alpha-D-ribose 1-diphosphate  (cytosol)
   Genes: prsA [KPN_02238]

2. ATP phosphoribosyltransferase, EC 2.4.2.17
   ATP + 5-Phospho-alpha-D-ribose 1-diphosphate → Diphosphate + 1-(5-Phosphoribosyl)-ATP  (cytosol)
   Genes: hisG [KPN_02475]

3. Phosphoribosyl-ATP pyrophosphatase, EC 3.6.1.31
   H2O + 1-(5-Phosphoribosyl)-ATP → H+ + Diphosphate + 1-(5-Phosphoribosyl)-AMP  (cytosol)
   Genes: hisI [KPN_02482]

4. Phosphoribosyl-AMP cyclohydrolase, EC 3.5.4.19
   H2O + 1-(5-Phosphoribosyl)-AMP → 1-(5-Phosphoribosyl)-5-[(5-phosphoribosylamino)methylideneamino]imidazole-4-carboxamide  (cytosol)
   Genes: hisI [KPN_02482]

5. 1-(5-phosphoribosyl)-5-[(5-phosphoribosylamino)methylideneamino)imidazole-4-carboxamide isomerase, EC 5.3.1.16
   1-(5-Phosphoribosyl)-5-[(5-phosphoribosylamino)methylideneamino]imidazole-4-carboxamide ⇌ 5-[(5-phospho-1-deoxyribulos-1-ylamino)methylideneamino]-1-(5-phosphoribosyl)imidazole-4-carboxamide  (cytosol)
   Genes: hisA [KPN_02480]

6. Imidazole-glycerol-3-phosphate synthase, EC 4.1.3.-, 2.4.2.-
   L-Glutamine + 5-[(5-phospho-1-deoxyribulos-1-ylamino)methylideneamino]-1-(5-phosphoribosyl)imidazole-4-carboxamide → 5-Amino-1-(5-Phospho-D-ribosyl)imidazole-4-carboxamide + D-erythro-1-(Imidazol-4-yl)glycerol 3-phosphate + L-Glutamate + H+  (cytosol)
   Genes: hisF [KPN_02481] and hisH [KPN_02479]

7. Imidazoleglycerol-phosphate dehydratase, EC 4.2.1.19
   D-erythro-1-(Imidazol-4-yl)glycerol 3-phosphate → H2O + 3-(Imidazol-4-yl)-2-oxopropyl phosphate  (cytosol)
   Genes: hisB [KPN_02478]

8. Histidinol-phosphate transaminase, EC 2.6.1.9
   L-Glutamate + 3-(Imidazol-4-yl)-2-oxopropyl phosphate → 2-Oxoglutarate + L-Histidinol phosphate  (cytosol)
   Genes: hisC [KPN_02477] or Klebsiella_variicola_INF336_05848

9. Histidinol-phosphatase, EC 3.1.3.15
   H2O + L-Histidinol phosphate → L-Histidinol + Phosphate  (cytosol)
   Genes: hisB [KPN_02478]

10. Histidinol dehydrogenase, EC 1.1.1.23
   H2O + L-Histidinol + 2 NAD+ → 3 H+ + L-Histidine + 2 NADH  (cytosol)
   Genes: hisD [KPN_02476]

11. Histidase r, EC 4.3.1.3
   L-Histidine ⇌ Ammonium + Urocanate  (cytosol)
   Genes: hutH [KPN_00796] or Klebsiella_variicola_KSB1_8D_05419 or Klebsiella_pneumoniae_INF215_05006 or Klebsiella_variicola_KSB2_3A_03051 or 16780_6_2_02060 or 18090_3_12_04775 or K_quasi_quasi_SB98_03551

12. Urocanase, EC 4.2.1.49
   H2O + Urocanate → 4-Imidazolone-5-propanoate  (cytosol)
   Genes: KPN_00795 or Klebsiella_variicola_INF336_05847 or 18090_3_12_04773

13. Imidazolonepropionase, EC 3.5.2.7
   4-Imidazolone-5-propanoate + H2O + H+ → N-Formimidoyl-L-glutamate  (cytosol)
   Genes: hutI [KPN_00792] or Klebsiella_pneumoniae_INF215_05000 or Klebsiella_variicola_INF336_05839

14. Formimidoylglutamase, EC 3.5.3.8
   N-Formimidoyl-L-glutamate + H2O → Formamide + L-Glutamate + H+  (cytosol)
   Genes: hutG [KPN_00793]

15. N-Formimino-L-glutamate iminohydrolase (FORGLUIH), EC 3.5.3.13
   N-Formimidoyl-L-glutamate + H2O + H+ → N-Formyl-L-glutamate + Ammonium  (cytosol)
   Genes: Klebsiella_pneumoniae_INF215_05009 or Klebsiella_variicola_KSB1_8D_05424 or Klebsiella_variicola_INF022_05209

16. N-Formyl-L-glutamate amidohydrolase, EC 3.5.1.68
   N-Formyl-L-glutamate + H2O → Formate + L-Glutamate + 2 H+  (cytosol)
   Genes: Klebsiella_pneumoniae_INF215_04999 or Klebsiella_variicola_INF336_05838 or AUSMDU00003505_S35_L999_04263

17. Imidazole acetaldeyde dehydrogenase, EC 1.2.1.3
   H2O + Imidazole-4-acetaldehyde + NAD+ → 2 H+ + Imidazole-4-acetate + NADH  (cytosol)
   Genes: 16852_1_74_04792

Genes: hisG, hutG, hutH, Klebsiella_variicola_KSB1_8D_05419, Klebsiella_pneumoniae_INF215_05006, Klebsiella_variicola_KSB2_3A_03051, 16780_6_2_02060, 18090_3_12_04775, K_quasi_quasi_SB98_03551, hisD, hisB, hisC, Klebsiella_variicola_INF336_05848, hisF, hisH, hutI, Klebsiella_pneumoniae_INF215_05000, Klebsiella_variicola_INF336_05839, hisI, hisA, prsA, KPN_00795, Klebsiella_variicola_INF336_05847, 18090_3_12_04773, Klebsiella_pneumoniae_INF215_05009, Klebsiella_variicola_KSB1_8D_05424, Klebsiella_variicola_INF022_05209, 16852_1_74_04792, Klebsiella_pneumoniae_INF215_04999, Klebsiella_variicola_INF336_05838, AUSMDU00003505_S35_L999_04263

Subsystem: Histidine metabolism